iEcSMS35_1347 (pascalaldo/bigg_models_data): genome-scale metabolic model of an organism or community that the file does not name
File iEcSMS35_1347.xml in the GitHub repository pascalaldo/bigg_models_data.

The model has 2749 reactions, 1950 metabolites and 1346 genes. Metabolites by compartment: cytosol 1093, periplasm 472, extracellular space 385.
The model file names no subsystems; reactions are grouped by the subsystem or pathway that their identifiers have in BiGG, VMH, KEGG or MetaCyc, so a group may be only a fragment of its pathway.

Subsystems (reactions, genes):
- Transport, Inner Membrane: 333, 250
- Transport, Outer Membrane Porin: 289, 8
- Glycerophospholipid metabolism: 248, 26
- Cofactor and Prosthetic Group Biosynthesis: 228, 179
- Exchange and demand reactions: 219, 0
- Alternate Carbon Metabolism: 191, 168
- Exchange/demand reaction: 173, 0
- Nucleotide Salvage Pathway: 141, 79
- Cell Envelope Biosynthesis: 133, 50
- Inorganic Ion Transport and Metabolism: 116, 74
- Lipopolysaccharide Biosynthesis / Recycling: 69, 50
- Membrane Lipid Metabolism: 49, 15
- Transport, Outer Membrane: 46, 24
- Oxidative Phosphorylation: 46, 88
- Arginine and proline metabolism: 41, 40
- Murein Recycling: 38, 29
- Transport: 27, 27
- Purine and Pyrimidine Biosynthesis: 25, 22
- Tyrosine, Tryptophan, and Phenylalanine Metabolism: 23, 24
- tRNA charging: 22, 23
- Glycolysis / Gluconeogenesis: 22, 32
- Reactions with no subsystem: 19, 25
- Valine, leucine, and isoleucine metabolism: 17, 16
- Threonine and Lysine Metabolism: 17, 17
- Murein Biosynthesis: 16, 11
- Citric Acid Cycle: 14, 21
- Cysteine Metabolism: 14, 23
- Methionine Metabolism: 14, 13
- Glycine and Serine Metabolism: 14, 14
- Pyruvate metabolism: 12, 39
- Nitrogen metabolism: 12, 18
- Pentose phosphate pathway: 12, 13
- Histidine metabolism: 10, 9
- Methylglyoxal Metabolism: 9, 8
- Alanine and Aspartate Metabolism: 9, 12
- Folate Metabolism: 9, 10
- Anaplerotic Reactions: 8, 10
- Transport, periplasmatic: 7, 2
- Glutamate metabolism: 6, 10
- Glyoxylate Metabolism: 4, 4
- Lysine metabolism: 3, 3
- Alternate Carbon source: 3, 5
- Alternate Carbon: 2, 1
- Biomass and maintenance functions: 2, 2
- ROS Detoxification: 2, 4
- Respiration: 2, 1
- Glycine, serine, alanine, and threonine metabolism: 2, 2
- penicillin breakdown: 2, 4
- Aminosugar metabolism: 2, 2
- NAD Metabolism: 2, 3
- Glycine, serine and threonine metabolism: 1, 1
- Alternate Carbon and Nitrogen source, Amines and Polyamines Metabolism: 1, 1
- Other Amino Acid Metabolism: 1, 1
- Sulfite metabolism: 1, 1
- Iron uptake and metabolism: 1, 3
- Glutathione metabolism: 1, 1
- Butanoate metabolism: 1, 2
- Ubiquinone and other terpenoid-quinone biosynthesis: 1, 1
- Selenoamino acid metabolism: 1, 1
- Sulfur metabolism: 1, 2
- Cofactor and Prosthetic Group Metabolism: 1, 4
- Nucleotides and nucleic acids: 1, 0
- Translation: 1, 1
- Fatty acid oxidation: 1, 1
- Purine synthesis: 1, 1
- Tryptophan metabolism: 1, 1
- Transport, extracellular: 1, 0
- Benzoate degradation: 1, 1
- Aromatic Acid Breakdown: 1, 4
- Pyrimidine metabolism: 1, 2
- Ubiquinone Biosynthesis: 1, 1
- Fructose and mannose metabolism: 1, 1
- Teichoic acid biosynthesis: 1, 1
- Raffinose Metabolism: 1, 2
- Aminosugars metabolism: 1, 1

Biomass reaction E. coli biomass objective function (iJO1366) - WT - with 53.95 GAM estimate: 0.000223 10-Formyltetrahydrofolate [cytosol] + 0.000223 2-Demethylmenaquinol 8 [cytosol] + 2.5e-05 [2Fe-2S] iron-sulfur cluster [cytosol] + 0.000248 [4Fe-4S] iron-sulfur cluster [cytosol] + 0.000223 5-Methyltetrahydrofolate [cytosol] + 0.000279 Acetyl-CoA [cytosol] + 0.000223 Adenosylcobalamin [cytosol] + 0.499149 L-Alanine [cytosol] + 0.000223 S-Adenosyl-L-methionine [cytosol] + 0.28742 L-Arginine [cytosol] + 0.234232 L-Asparagine [cytosol] + 0.234232 L-Aspartate [cytosol] + 54.12 ATP [cytosol] + 0.000116 bis-molybdopterin guanine dinucleotide [cytosol] + 2e-06 Biotin [cytosol] + 0.004952 Calcium [cytosol] + 0.000223 chorismate [cytosol] + 0.004952 Chloride [cytosol] + 0.002944 cardiolipin (tetrahexadecanoyl, n-C16:0) [periplasm] + 0.00229 cardiolipin (tetrahexadec-9-enoyl, n-C16:1) [periplasm] + 0.00118 cardiolipin (tetraoctadec-11-enoyl, n-C18:1) [periplasm] + 0.000168 Coenzyme A [cytosol] + 2.4e-05 Co2+ [cytosol] + 0.008151 core oligosaccharide lipid A [extracellular space] + 0.129799 CTP [cytosol] + 0.000674 Cu2+ [cytosol] + 0.088988 L-Cysteine [cytosol] + 0.024805 dATP [cytosol] + 0.025612 dCTP [cytosol] + 0.025612 dGTP [cytosol] + 0.024805 dTTP [cytosol] + 0.000223 Enterochelin [cytosol] + 0.000223 Flavin adenine dinucleotide oxidized [cytosol] + 0.006388 Fe2+ [cytosol] + 0.007428 Fe3+ [cytosol] + 0.255712 L-Glutamine [cytosol] + 0.255712 L-Glutamate [cytosol] + 0.595297 Glycine [cytosol] + 0.154187 Glycogen [cytosol] + 0.000223 Reduced glutathione [cytosol] + 0.209121 GTP [cytosol] + 48.7529 H2O [cytosol] + 0.000223 Heme O [cytosol] + 0.092056 L-Histidine [cytosol] + 0.282306 L-Isoleucine [cytosol] + 0.18569 potassium [cytosol] + 0.437778 L-Leucine [cytosol] + 3e-06 lipoate (protein bound) [cytosol] + 0.333448 L-Lysine [cytosol] + 3.1e-05 Malonyl-CoA [cytosol] + 0.149336 L-Methionine [cytosol] + 0.008253 magnesium [cytosol] + 0.000223 5,10-Methylenetetrahydrofolate [cytosol] + 0.000658 Mn2+ [cytosol] + 7e-06 Molybdate [cytosol] + 7e-06 molybdopterin cytosine dinucleotide [cytosol] + 7e-06 molybdopterin guanine dinucleotide [cytosol] + 0.000223 Menaquinol 8 [cytosol] + 0.001345 two linked disacharide tripeptide murein units (uncrosslinked, middle of chain) [periplasm] + 0.000605 two disacharide linked murein units, tripeptide crosslinked tetrapeptide (A2pm->D-ala) (middle of chain) [periplasm] + 0.005381 two linked disacharide tetrapeptide murein units (uncrosslinked, middle of chain) [periplasm] + 0.005448 two disacharide linked murein units, tetrapeptide corsslinked tetrapeptide (A2pm->D-ala) (middle of chain) [periplasm] + 0.000673 three disacharide linked murein units (tetrapeptide crosslinked tetrapeptide (A2pm->D-ala) & tetrapeptide corsslinked tetrapeptide (A2pm->D-ala)) (middle of chain) [periplasm] + 0.001787 Nicotinamide adenine dinucleotide [cytosol] + 4.5e-05 Nicotinamide adenine dinucleotide - reduced [cytosol] + 0.000112 Nicotinamide adenine dinucleotide phosphate [cytosol] + 0.000335 Nicotinamide adenine dinucleotide phosphate - reduced [cytosol] + 0.012379 Ammonium [cytosol] + 0.000307 nickel [cytosol] + 0.012366 phosphatidylethanolamine (dihexadecanoyl, n-C16:0) [cytosol] + 0.031798 phosphatidylethanolamine (dihexadecanoyl, n-C16:0) [periplasm] + 0.009618 phosphatidylethanolamine (dihexadec-9enoyl, n-C16:1) [cytosol] + 0.024732 phosphatidylethanolamine (dihexadec-9enoyl, n-C16:1) [periplasm] + 0.004957 phosphatidylethanolamine (dioctadec-11-enoyl, n-C18:1) [cytosol] + 0.012747 phosphatidylethanolamine (dioctadec-11-enoyl, n-C18:1) [periplasm] + 0.005707 Phosphatidylglycerol (dihexadecanoyl, n-C16:0) [cytosol] + 0.004892 Phosphatidylglycerol (dihexadecanoyl, n-C16:0) [periplasm] + 0.004439 Phosphatidylglycerol (dihexadec-9-enoyl, n-C16:1) [cytosol] + 0.003805 Phosphatidylglycerol (dihexadec-9-enoyl, n-C16:1) [periplasm] + 0.002288 Phosphatidylglycerol (dioctadec-11-enoyl, n-C18:1) [cytosol] + 0.001961 Phosphatidylglycerol (dioctadec-11-enoyl, n-C18:1) [periplasm] + 0.180021 L-Phenylalanine [cytosol] + 0.000223 Protoheme [cytosol] + 0.214798 L-Proline [cytosol] + 0.03327 Putrescine [cytosol] + 0.000223 Pyridoxal 5'-phosphate [cytosol] + 0.000223 Ubiquinol-8 [cytosol] + 0.000223 Riboflavin [cytosol] + 0.209684 L-Serine [cytosol] + 0.000223 Siroheme [cytosol] + 0.004126 Sulfate [cytosol] + 0.006744 Spermidine [cytosol] + 9.8e-05 Succinyl-CoA [cytosol] + 0.000223 5,6,7,8-Tetrahydrofolate [cytosol] + 0.000223 Thiamine diphosphate [cytosol] + 0.246506 L-Threonine [cytosol] + 0.055234 L-Tryptophan [cytosol] + 0.133993 L-Tyrosine [cytosol] + 5.5e-05 Undecaprenyl diphosphate [cytosol] + 0.140101 UTP [cytosol] + 0.411184 L-Valine [cytosol] + 0.000324 Zinc [cytosol] => 53.95 ADP [cytosol] + 53.95 H+ [cytosol] + 53.9459 Phosphate [cytosol] + 0.749831 Diphosphate [cytosol]

Biomass reaction E. coli biomass objective function (iJO1366) - core - with 53.95 GAM estimate: 0.000223 10-Formyltetrahydrofolate [cytosol] + 2.6e-05 [2Fe-2S] iron-sulfur cluster [cytosol] + 0.000223 2-Octaprenyl-6-hydroxyphenol [cytosol] + 0.00026 [4Fe-4S] iron-sulfur cluster [cytosol] + 0.513689 L-Alanine [cytosol] + 0.000223 S-Adenosyl-L-methionine [cytosol] + 0.295792 L-Arginine [cytosol] + 0.241055 L-Asparagine [cytosol] + 0.241055 L-Aspartate [cytosol] + 54.1248 ATP [cytosol] + 0.000122 bis-molybdopterin guanine dinucleotide [cytosol] + 2e-06 Biotin [cytosol] + 0.005205 Calcium [cytosol] + 0.005205 Chloride [cytosol] + 0.000576 Coenzyme A [cytosol] + 2.5e-05 Co2+ [cytosol] + 0.133508 CTP [cytosol] + 0.000709 Cu2+ [cytosol] + 0.09158 L-Cysteine [cytosol] + 0.026166 dATP [cytosol] + 0.027017 dCTP [cytosol] + 0.027017 dGTP [cytosol] + 0.026166 dTTP [cytosol] + 0.000223 Flavin adenine dinucleotide oxidized [cytosol] + 0.006715 Fe2+ [cytosol] + 0.007808 Fe3+ [cytosol] + 0.26316 L-Glutamine [cytosol] + 0.26316 L-Glutamate [cytosol] + 0.612638 Glycine [cytosol] + 0.215096 GTP [cytosol] + 48.6015 H2O [cytosol] + 0.094738 L-Histidine [cytosol] + 0.290529 L-Isoleucine [cytosol] + 0.195193 potassium [cytosol] + 0.019456 KDO(2)-lipid IV(A) [extracellular space] + 0.450531 L-Leucine [cytosol] + 0.343161 L-Lysine [cytosol] + 0.153686 L-Methionine [cytosol] + 0.008675 magnesium [cytosol] + 0.000223 5,10-Methylenetetrahydrofolate [cytosol] + 0.000691 Mn2+ [cytosol] + 7e-06 Molybdate [cytosol] + 0.013894 two disacharide linked murein units, pentapeptide crosslinked tetrapeptide (A2pm->D-ala) (middle of chain) [periplasm] + 0.001831 Nicotinamide adenine dinucleotide [cytosol] + 0.000447 Nicotinamide adenine dinucleotide phosphate [cytosol] + 0.013013 Ammonium [cytosol] + 0.000323 nickel [cytosol] + 0.017868 phosphatidylethanolamine (dihexadecanoyl, n-C16:0) [cytosol] + 0.045946 phosphatidylethanolamine (dihexadecanoyl, n-C16:0) [periplasm] + 0.054154 phosphatidylethanolamine (dihexadec-9enoyl, n-C16:1) [cytosol] + 0.02106 phosphatidylethanolamine (dihexadec-9enoyl, n-C16:1) [periplasm] + 0.185265 L-Phenylalanine [cytosol] + 0.000223 Protoheme [cytosol] + 0.221055 L-Proline [cytosol] + 0.000223 Pyridoxal 5'-phosphate [cytosol] + 0.000223 Riboflavin [cytosol] + 0.215792 L-Serine [cytosol] + 0.000223 Siroheme [cytosol] + 0.004338 Sulfate [cytosol] + 0.000223 5,6,7,8-Tetrahydrofolate [cytosol] + 0.000223 Thiamine diphosphate [cytosol] + 0.253687 L-Threonine [cytosol] + 0.056843 L-Tryptophan [cytosol] + 0.137896 L-Tyrosine [cytosol] + 5.5e-05 Undecaprenyl diphosphate [cytosol] + 0.144104 UTP [cytosol] + 0.423162 L-Valine [cytosol] + 0.000341 Zinc [cytosol] => 53.95 ADP [cytosol] + 53.95 H+ [cytosol] + 53.9457 Phosphate [cytosol] + 0.773903 Diphosphate [cytosol]